Glycine, serine and threonine metabolism in Lacticaseibacillus paracasei
Subsystem of Lactobacillus paracasei strain RI-210 (Tjmoutinho/Lactobacillus), a genome-scale metabolic model of Lacticaseibacillus paracasei. It holds 20 reactions and 21 genes.
The model file names no subsystems; reactions are grouped by the subsystem or pathway that their identifiers have in BiGG, VMH, KEGG or MetaCyc, so a group may be only a fragment of its pathway.

reaction | equation | compartment | EC | gene rule | PMID
rxn00337_c: ATP:L-aspartate 4-phosphotransferase | ATP + L-Aspartate <=> ADP + 4-Phospho-L-aspartate | cytosol | 2.7.2.4 | 1597__SBML_DOTjSBML_DOT__peg_._1126 or 1597__SBML_DOTjSBML_DOT__peg_._561 | -
rxn01643_c: L-Aspartate-4-semialdehyde:NADP+ oxidoreductase (phosphorylating) | NADPH + H+ + 4-Phospho-L-aspartate => NADP + Phosphate + L-Aspartate4-semialdehyde | cytosol | 1.2.1.11 | 1597__SBML_DOTjSBML_DOT__peg_._563 or 1597__SBML_DOTjSBML_DOT__peg_._563 | -
rxn01301_c: L-Homoserine:NAD+ oxidoreductase | NAD + L-Homoserine <=> NADH + H+ + L-Aspartate4-semialdehyde | cytosol | 1.1.1.3 | 1597__SBML_DOTjSBML_DOT__peg_._1125 or 1597__SBML_DOTjSBML_DOT__peg_._1125 | -
rxn01302_c: L-Homoserine:NADP+ oxidoreductase | NADP + L-Homoserine <=> NADPH + H+ + L-Aspartate4-semialdehyde | cytosol | 1.1.1.3 | 1597__SBML_DOTjSBML_DOT__peg_._1125 or 1597__SBML_DOTjSBML_DOT__peg_._1125 | -
rxn01102_c: ATP:(R)-glycerate 3-phosphotransferase | ATP + Glycerate <=> ADP + H+ + 3-Phosphoglycerate | cytosol | 2.7.1.31 | 1597__SBML_DOTjSBML_DOT__peg_._892 | -
rxn01101_c: 3-Phospho-D-glycerate:NAD+ 2-oxidoreductase | NAD + 3-Phosphoglycerate <=> NADH + H+ + 3-Phosphonooxypyruvate | cytosol | 1.1.1.95 | 1597__SBML_DOTjSBML_DOT__peg_._1471 | -
rxn01013_c: D-Glycerate:NADP+ 2-oxidoreductase | NADP + Glycerate <=> NADPH + H+ + Hydroxypyruvate | cytosol | 1.1.1.79, 1.1.1.81 | 1597__SBML_DOTjSBML_DOT__peg_._597 or 1597__SBML_DOTjSBML_DOT__peg_._597 | -
rxn01011_c: D-Glycerate:NAD+ 2-oxidoreductase | NAD + Glycerate <=> NADH + H+ + Hydroxypyruvate | cytosol | 1.1.1.26, 1.1.1.29, 1.1.1.81 | 1597__SBML_DOTjSBML_DOT__peg_._597 or 1597__SBML_DOTjSBML_DOT__peg_._597 or 1597__SBML_DOTjSBML_DOT__peg_._597 | -
rxn01300_c: ATP:L-homoserine O-phosphotransferase | ATP + L-Homoserine <=> ADP + H+ + O-Phospho-L-homoserine | cytosol | 2.7.1.39 | 1597__SBML_DOTjSBML_DOT__peg_._1123 | -
rxn01069_c: O-phospho-L-homoserine phosphate-lyase (adding water;L-threonine-forming) | H2O + O-Phospho-L-homoserine => Phosphate + L-Threonine | cytosol | 4.2.3.1, 4.2.99.2 | 1597__SBML_DOTjSBML_DOT__peg_._1124 | -
rxn00737_c: L-threonine ammonia-lyase (2-oxobutanoate-forming) | L-Threonine => NH3 + 2-Oxobutyrate | cytosol | 4.3.1.19 | 1597__SBML_DOTjSBML_DOT__peg_._1149 | -
rxn00404_c: L-Arginine:glycine amidinotransferase | Glycine + L-Arginine <=> Ornithine + Glycocyamine | cytosol | 2.1.4.1 | 1597__SBML_DOTjSBML_DOT__peg_._1362 | -
rxn12191_c: rxn12191 | NADP + Choline <=> NADPH + H+ + Betaine aldehyde | cytosol | 1.1.1.-, 1.1.1.1 | 1597__SBML_DOTjSBML_DOT__peg_._1196 or 1597__SBML_DOTjSBML_DOT__peg_._707 | -
rxn10770_c: choline dehydrogenase | NAD + Choline <=> NADH + H+ + Betaine aldehyde | cytosol | 1.1.1.1 | 1597__SBML_DOTjSBML_DOT__peg_._1196 or 1597__SBML_DOTjSBML_DOT__peg_._707 | -
rxn00742_c: L-cystathionine cysteine-lyase (deaminating; 2-oxobutanoate-forming) | H2O + Cystathionine => NH3 + L-Cysteine + 2-Oxobutyrate | cytosol | 4.4.1.1 | 1597__SBML_DOTjSBML_DOT__peg_._912 | -
rxn00165_c: L-serine ammonia-lyase | L-Serine => NH3 + Pyruvate | cytosol | 4.2.1.13, 4.3.1.17, 4.3.1.19 | 1597__SBML_DOTjSBML_DOT__peg_._2230 and 1597__SBML_DOTjSBML_DOT__peg_._2231 | -
rxn06493_c: dihydrolipoylprotein:NAD+ oxidoreductase | NAD + Dihydrolipolprotein <=> NADH + H+ + Lipoylprotein | cytosol | 1.8.1.4 | 1597__SBML_DOTjSBML_DOT__peg_._2206 or 1597__SBML_DOTjSBML_DOT__peg_._2206 | -
rxn00692_c: 5,10-Methylenetetrahydrofolate:glycine hydroxymethyltransferase | H2O + Glycine + 5-10-Methylenetetrahydrofolate <=> L-Serine + Tetrahydrofolate | cytosol | 2.1.2.1 | 1597__SBML_DOTjSBML_DOT__peg_._2189 | -
rxn01964_c: L-serine hydro-lyase [adding 1-C-(indol-3-yl)glycerol 3-phosphate; L-tryptophan and glyceraldehyde-3-phosphate-forming] | L-Serine + Indoleglycerol phosphate => H2O + L-Tryptophan + Glyceraldehyde3-phosphate | cytosol | 4.2.1.20 | 1597__SBML_DOTjSBML_DOT__peg_._1724 and 1597__SBML_DOTjSBML_DOT__peg_._1725 | -
rxn06600_c: S-aminomethyldihydrolipoylprotein:(6S)-tetrahydrofolate aminomethyltransferase (ammonia-forming) | Tetrahydrofolate + S-Aminomethyldihydrolipoylprotein => NH3 + 5-10-Methylenetetrahydrofolate + Dihydrolipolprotein | cytosol | 2.1.2.10 | 1597__SBML_DOTjSBML_DOT__peg_._2206 or 1597__SBML_DOTjSBML_DOT__peg_._432 | -

Genes: 1597__SBML_DOTjSBML_DOT__peg_._2230, 1597__SBML_DOTjSBML_DOT__peg_._2231, 1597__SBML_DOTjSBML_DOT__peg_._2206, 1597__SBML_DOTjSBML_DOT__peg_._1126, 1597__SBML_DOTjSBML_DOT__peg_._561, 1597__SBML_DOTjSBML_DOT__peg_._892, 1597__SBML_DOTjSBML_DOT__peg_._2189, 1597__SBML_DOTjSBML_DOT__peg_._1125, 1597__SBML_DOTjSBML_DOT__peg_._563, 1597__SBML_DOTjSBML_DOT__peg_._1149, 1597__SBML_DOTjSBML_DOT__peg_._597, 1597__SBML_DOTjSBML_DOT__peg_._1123, 1597__SBML_DOTjSBML_DOT__peg_._1362, 1597__SBML_DOTjSBML_DOT__peg_._1196, 1597__SBML_DOTjSBML_DOT__peg_._707, 1597__SBML_DOTjSBML_DOT__peg_._1124, 1597__SBML_DOTjSBML_DOT__peg_._1471, 1597__SBML_DOTjSBML_DOT__peg_._432, 1597__SBML_DOTjSBML_DOT__peg_._912, 1597__SBML_DOTjSBML_DOT__peg_._1724, 1597__SBML_DOTjSBML_DOT__peg_._1725